One subsystem of AOryzifermentans (Anna-cell/mimeco), a genome-scale metabolic model of an organism or community that the file does not name: 3 reactions and 2 genes.

- Pyrroloquinoline-quinone + Quinate -> 5-Dehydroquinate + PQQH2 in the cytosol. Quinate:pyrroloquinoline-quinone 3-oxidoreductase (EC 1.1.5.8), encoded by WP_006117177.1 or WP_089178694.1.
- Pyrroloquinoline-quinone + Shikimate -> PQQH2 + 3-Dehydroshikimate in the cytosol. Shikimate:pyrroloquinoline-quinone 3-oxidoreductase (EC 1.1.5.8), encoded by WP_006117177.1 or WP_089178694.1.
- Quinate + C15602 -> 5-Dehydroquinate + Reduced quinone in the cytosol. quinate:quinone 3-oxidoreductase (EC 1.1.5.8), encoded by WP_006117177.1 or WP_089178694.1.

Genes: WP_006117177.1, WP_089178694.1

Subsystem: shikimate degradation I